Generated by homology with MetaCyc database (JunGeng/Microbiota-D3): superpathway of 5-aminoimidazole ribonucleotide biosynthesis
Organism: Eshraghiella crossota DSM 2876
3 reactions and 5 genes.

1. phosphoribosylaminemdashglycine ligase;phosphoribosylglycinamidine synthetase;phosphoribosylglycinamide ligase, EC 6.3.4.13
   5-phospho-beta-D-ribosylamine + ATP + glycine → N1-(5-phospho-beta-D-ribosyl)glycinamide + ADP + H+ + phosphate  (system)
   Genes: purD or purN
   Rhea 17453; KEGG R04144

2. phosphoribosylformylglycinamidine cyclo-ligase;phosphoribosylformylglycinamide cyclo-ligase;phosphoribosylaminoimidazole synthetase, EC 6.3.3.1
   2-(formamido)-N1-(5-phospho-beta-D-ribosyl)acetamidine + ATP → 5-amino-1-(5-phospho-beta-D-ribosyl)imidazole + ADP + H+ + phosphate  (system)
   Genes: purN or purM
   Rhea 23033; KEGG R04208

3. amidophosphoribosyltransferase;phosphoribosylpyrophosphate amidotransferase, EC 2.4.2.14
   5-phospho-beta-D-ribosylamine + L-glutamate + diphosphate ⇌ L-glutamine + 5-phospho-alpha-D-ribose 1-diphosphate + H2O  (system)
   Genes: purF or NQ527_RS04335
   Rhea 14908; KEGG R01072